SRR9219846.asm1 (Gibbons-Lab/2021_microbiome_course_data): Threonine and Lysine Metabolism
Organism: an organism or community that the file does not name
18 reactions and 31 genes.
The model file names no subsystems; reactions are grouped by the subsystem or pathway that their identifiers have in BiGG, VMH, KEGG or MetaCyc, so a group may be only a fragment of its pathway.

1. Aminopropanol dehydrogenase reversible, EC 1.1.1.75, 2.3.1.37
   Aminoacetone + H+ + NADH <=> 1-Aminopropan-2-ol + NAD+  (cytosol)
   Genes: k141_230_51
   Rhea 16517, 16518; KEGG R03759; MetaNetX MNXR95894

2. Aspartate kinase, EC 2.7.2.4
   L-Aspartate + ATP <=> 4-Phospho-L-aspartate + ADP  (cytosol)
   Genes: k141_185_8 or k141_230_44 or k141_253_1
   Rhea 23776, 23777; KEGG R00480; MetaNetX MNXR96085

3. Aspartate-semialdehyde dehydrogenase, EC 1.2.1.11
   L-Aspartate 4-semialdehyde + NADP+ + Phosphate <=> 4-Phospho-L-aspartate + H+ + NADPH  (cytosol)
   Genes: k141_277_12 or k141_85_92
   Rhea 24284, 24285; KEGG R02291; MetaNetX MNXR96039

4. L-allo-threonine dehydrogenase, EC 1.1.1.381
   L-Allo-threonine + NADP+ <=> L-2-Amino-3-oxobutanoate + H+ + NADPH  (cytosol)
   Genes: k141_34_56
   Rhea 30055, 30056; KEGG R10851; MetaNetX MNXR96121

5. Homoserine dehydrogenase (NADPH), EC 1.1.1.3
   L-Homoserine + NADP+ <=> L-Aspartate 4-semialdehyde + H+ + NADPH  (cytosol)
   Genes: k141_185_8 or k141_230_44
   Rhea 15761, 15762; KEGG R01775; MetaNetX MNXR100734

6. Dihydrodipicolinate synthase
   L-Aspartate 4-semialdehyde + Pyruvate => 2,3-Dihydrodipicolinate + 2 H2O + H+  (cytosol)
   Genes: k141_96_23
   Rhea 14845, 14846; MetaNetX MNXR125801

7. Dihydrodipicolinate reductase (NADPH), EC 1.3.1.26
   2,3-Dihydrodipicolinate + H+ + NADPH => NADP+ + 2,3,4,5-Tetrahydrodipicolinate  (cytosol)
   Genes: k141_295_80
   MetaNetX MNXR134418

8. Tetrahydrodipicolinate succinylase, EC 2.3.1.117
   H2O + Succinyl-CoA + 2,3,4,5-Tetrahydrodipicolinate => CoA + N-Succinyl-2-L-amino-6-oxoheptanedioate  (cytosol)
   Genes: k141_19_21 or k141_29_31
   Rhea 17325, 17326; KEGG R04365; MetaNetX MNXR104806

9. Succinyldiaminopimelate transaminase, EC 2.6.1.17
   2-Oxoglutarate + N-Succinyl-LL-2,6-diaminoheptanedioate <=> L-Glutamate + N-Succinyl-2-L-amino-6-oxoheptanedioate  (cytosol)
   Genes: k141_133_56 or k141_155_4 or k141_222_27 or k141_255_53 or k141_40_2 or k141_47_5 or k141_4_28 or k141_85_22
   Rhea 11960, 11961; KEGG R04475; MetaNetX MNXR104301

10. Homoserine kinase, EC 2.7.1.39
   ATP + L-Homoserine => ADP + H+ + O-Phospho-L-homoserine  (cytosol)
   Genes: k141_185_7
   Rhea 13985, 13986; KEGG R01771; MetaNetX MNXR100737

11. Threonine synthase, EC 4.2.3.1
   H2O + O-Phospho-L-homoserine => Phosphate + L-Threonine  (cytosol)
   Genes: k141_185_6
   Rhea 10840, 10841; KEGG R01466; MetaNetX MNXR104846

12. Threonine aldolase, EC 4.1.2.48, 4.1.2.5
   L-Threonine => Acetaldehyde + Glycine  (cytosol)
   Genes: k141_261_32 or k141_280_6
   Rhea 19625, 19626; KEGG R00751; MetaNetX MNXR104833

13. Phospho-L-threonine phosphatase (periplasmic), EC 3.1.3
   H2O + L-Threonine O-3-phosphate => Phosphate + L-Threonine  (periplasm)
   Genes: k141_224_34 or k141_68_17
   Rhea 30579, 30580; MetaNetX MNXR103332

14. Succinyl-diaminopimelate desuccinylase, EC 3.5.1.18
   H2O + N-Succinyl-LL-2,6-diaminoheptanedioate => LL-2,6-Diaminoheptanedioate + Succinate  (cytosol)
   Genes: k141_265_6
   Rhea 22608, 22609; KEGG R02734; MetaNetX MNXR104300

15. Diaminopimelate epimerase, EC 5.1.1.7
   LL-2,6-Diaminoheptanedioate <=> Meso-2,6-Diaminoheptanedioate  (cytosol)
   Genes: k141_99_43
   Rhea 15393, 15394; KEGG R02735; MetaNetX MNXR97143

16. Diaminopimelate decarboxylase, EC 4.1.1.20
   Meso-2,6-Diaminoheptanedioate + H+ => CO2 + L-Lysine  (cytosol)
   Genes: k141_90_63
   Rhea 15101, 15102; KEGG R00451; MetaNetX MNXR97141

17. Lysine decarboxylase, EC 4.1.1.18
   H+ + L-Lysine => 1,5-Diaminopentane + CO2  (cytosol)
   Genes: k141_37_69 or k141_37_83 or k141_9_1
   Rhea 22352, 22353; KEGG R00462; MetaNetX MNXR101256

18. L-allo-Threonine Aldolase
   L-Allo-threonine => Acetaldehyde + Glycine  (cytosol)
   Genes: k141_261_32 or k141_280_6